Organism: Homo sapiens
Category: Metabolic

## Description
A triglyceride (TG, triacylglycerol, TAG, or triacylglyceride) is an ester derived from glycerol and three fatty acids. Triglycerides are the main constituents of body fat in humans and other animals, as well as vegetable fat. They are also present in the blood to enable the bidirectional transference of adipose fat and blood glucose from the liver, and are a major component of human skin oils. (Wikipedia) De novo biosynthesis of triglycerides is also known as the phosphatidic acid pathway, and it is mainly associated with the liver and adipose tissue. All membrane-localized enzymes are coloured dark green in the image. First, dihydroxyacetone phosphate (or glycerone phosphate) from glycolysis is used by the cytosolic enzyme glycerol-3-phosphate dehydrogenase [NAD(+)] to synthesize sn-glycerol 3-phosphate. Second, the mitochondrial outer membrane enzyme glycerol-3-phosphate acyltransferase esterifies an acyl-group to the sn-1 position of sn-glycerol 3-phosphate to form 1-acyl-sn-glycerol 3-phosphate (lysophosphatidic acid or LPA). The next three steps are localized to the endoplasmic reticulum membrane. The enzyme 1-acyl-sn-glycerol-3-phosphate acyltransferase converts LPA into phosphatidic acid (1,2-diacyl-sn-glycerol 3-phosphate) by esterifying an acyl-group to the sn-2 position of the glycerol backbone. Next, magnesium-dependent phosphatidate phosphatase catalyzes the conversion of phosphatidic acid into diacylglycerol. Last, the enzyme diacylglycerol O-acyltransferase synthesizes triacylglycerol from diacylglycerol and a fatty acyl-CoA.

## Steps
1. NADH + Dihydroxyacetone phosphate + Hydrogen Ion => NAD + Glycerol 3-phosphate; enzyme: Glycerol-3-phosphate dehydrogenase [NAD(+)], cytoplasmic (GPD1)
2. Docosanoyl-CoA + Glycerol 3-phosphate => Coenzyme A + LPA(22:0/0:0); enzyme: Glycerol-3-phosphate acyltransferase 1, mitochondrial (GPAM)
3. Anteisopentadecanoyl-CoA + LPA(22:0/0:0) => Coenzyme A + PA(22:0/a-15:0); enzyme: 1-acyl-sn-glycerol-3-phosphate acyltransferase alpha (AGPAT1)
4. Water + PA(22:0/a-15:0) => DG(22:0/a-15:0/0:0) + Phosphate; enzyme: Phosphatidate phosphatase LPIN1 (LPIN1)
5. DG(22:0/a-15:0/0:0) + Decanoyl-CoA => Coenzyme A + TG(22:0/a-15:0/10:0); enzyme: Diacylglycerol O-acyltransferase 1 (DGAT1)

## Linked pathways
Glycolysis via Dihydroxyacetone phosphate

## Proteins
Glycerol-3-phosphate acyltransferase 1, mitochondrial (GPAM, Q9HCL2); Glycerol-3-phosphate dehydrogenase [NAD(+)], cytoplasmic (GPD1, P21695); 1-acyl-sn-glycerol-3-phosphate acyltransferase alpha (AGPAT1, Q99943); Diacylglycerol O-acyltransferase 1 (DGAT1, O75907); Phosphatidate phosphatase LPIN1 (LPIN1, Q14693)

## Metabolites
Anteisopentadecanoyl-CoA; Coenzyme A; DG(22:0/a-15:0/0:0); Decanoyl-CoA; Dihydroxyacetone phosphate; Docosanoyl-CoA; Glycerol 3-phosphate; Hydrogen Ion; LPA(22:0/0:0); NAD; NADH; PA(22:0/a-15:0); Phosphate; TG(22:0/a-15:0/10:0); Water

## References
PMID 18238778, PMID 21873652, PMID 16214399, PMID 8944226, PMID 24549054, PMID 7772607, PMID 14702039, PMID 17974005

Pathway: De Novo Triacylglycerol Biosynthesis TG(22:0/a-15:0/10:0) (SMP0036363, PW037265)